One subsystem of 328814.0 (lanl/friendlyNets), a genome-scale metabolic model of Alistipes shahii: 11 reactions and 11 genes.
The model file names no subsystems; reactions are grouped by the subsystem or pathway that their identifiers have in BiGG, VMH, KEGG or MetaCyc, so a group may be only a fragment of its pathway.

1. ATP:D-ribose 5-phosphotransferase, EC 2.7.1.15
   D-Ribose + ATP => ADP + H+ + ribose-5-phosphate  (cytosol)
   Genes: WP_015548048.1 or WP_149886989.1

2. D-ribose-5-phosphate aldose-ketose-isomerase, EC 5.3.1.6
   ribose-5-phosphate <=> D-Ribulose5-phosphate  (cytosol)
   Genes: WP_015547224.1

3. D-Ribulose-5-phosphate 3-epimerase, EC 5.1.3.1
   D-Ribulose5-phosphate <=> D-Xylulose5-phosphate  (cytosol)
   Genes: WP_083810221.1

4. Sedoheptulose-7-phosphate:D-glyceraldehyde-3-phosphate glycolaldehyde transferase, EC 2.2.1.1
   Glyceraldehyde3-phosphate + Sedoheptulose7-phosphate <=> ribose-5-phosphate + D-Xylulose5-phosphate  (cytosol)
   Genes: WP_149887578.1

5. ATP:D-ribose-5-phosphate diphosphotransferase, EC 2.7.6.1
   ATP + ribose-5-phosphate <=> AMP + H+ + PRPP  (cytosol)
   Genes: WP_015545860.1

6. ATP:2-dehydro-3-deoxy-D-gluconate 6-phosphotransferase, EC 2.7.1.178, 2.7.1.45
   ATP + 2-keto-3-deoxygluconate => ADP + H+ + 2-Keto-3-deoxy-6-phosphogluconate  (cytosol)
   Genes: WP_015545917.1 or WP_022062280.1

7. 2-dehydro-3-deoxy-D-gluconate-6-phosphate D-glyceraldehyde-3-phosphate-lyase, EC 4.1.2.-, 4.1.2.14
   2-Keto-3-deoxy-6-phosphogluconate <=> Pyruvate + Glyceraldehyde3-phosphate  (cytosol)
   Genes: WP_149887768.1

8. sedoheptulose-7-phosphate:D-glyceraldehyde-3-phosphate glyceronetransferase, EC 2.2.1.2
   Sedoheptulose7-phosphate + Glyceraldehyde3-phosphate <=> D-fructose-6-phosphate + D-Erythrose4-phosphate  (cytosol)
   Genes: WP_014774785.1

9. 2-deoxy-D-ribose-5-phosphate acetaldehyde-lyase (D-glyceraldehyde-3-phosphate-forming), EC 4.1.2.4
   deoxyribose-5-phosphate <=> Acetaldehyde + Glyceraldehyde3-phosphate  (cytosol)
   Genes: WP_015546510.1

10. Deoxyribokinase, EC 2.7.1.15
   ADP + H+ + deoxyribose-5-phosphate <=> Thyminose + ATP  (cytosol)
   Genes: WP_015548048.1 or WP_149886989.1

11. 2-dehydro-3-deoxy-D-gluconate D-glyceraldehyde-lyase (pyruvate-forming), EC 4.1.2.-, 4.1.2.51
   2-keto-3-deoxygluconate => Pyruvate + D-Glyceraldehyde  (cytosol)

Genes: WP_149887768.1, WP_015547224.1, WP_015548048.1, WP_149886989.1, WP_015545917.1, WP_022062280.1, WP_083810221.1, WP_014774785.1, WP_015546510.1, WP_015545860.1, WP_149887578.1

Subsystem: Pentose phosphate pathway